ABC transporters - Bifidobacterium longum DJO10A
KEGG pathway blj02010
Organism: Bifidobacterium longum DJO10A (Prokaryotes > Bacteria > Actinomycetota > Bifidobacterium)
The steps and any description are KEGG's general ones. This genome's genes are matched to them by orthology.
Class: Environmental Information Processing > Membrane transport

The ATP-binding cassette (ABC) transporters form one of the largest known protein families, and are widespread in bacteria, archaea, and eukaryotes. They couple ATP hydrolysis to active transport of a wide variety of substrates such as ions, sugars, lipids, sterols, peptides, proteins, and drugs. The structure of a prokaryotic ABC transporter usually consists of three components; typically two integral membrane proteins each having six transmembrane segments, two peripheral proteins that bind and hydrolyze ATP, and a periplasmic (or lipoprotein) substrate-binding protein. Many of the genes for the three components form operons as in fact observed in many bacterial and archaeal genomes. On the other hand, in a typical eukaryotic ABC transporter, the membrane spanning protein and the ATP-binding protein are fused, forming a multi-domain protein with the membrane-spanning domain (MSD) and the nucleotide-binding domain (NBD).

Interactions and regulation (reference wiring, genes placed by orthology)
* Orthophosphate is linked to the complex of pstB + pstA + pstC + pstS (relation type not given).
* L-Glutamate is linked to the complex of hisP1 + hisM2 + hisM1 + hisJ1/hisJ3 (relation type not given).
* Maltose/Maltodextrin is linked to malK (relation type not given).
* Galactose oligosaccharide/Cyclomaltodextrin/Maltodextrin is linked to malK (relation type not given).
* L-Valine/L-Leucine/L-Isoleucine is linked to the complex of livF + livG + livM + livH + livK (relation type not given).
* Melibiose/Raffinose/Isomaltotriose is linked to the complex of malK + BLD_1058 [msmG] group (BLD_1058 [msmG], BLD_1303 [msmG], BLD_1487 [msmG], BLD_1877 [msmG]) + BLD_1486 [msmF]/BLD_1493 [msmF] (relation type not given).
* Mannitol/D-Sorbitol is linked to malK (relation type not given).
* D-Methionine is linked to the complex of abcC2 + abcD + nlpA (relation type not given).
* Sucrose/Maltose/alpha,alpha-Trehalose is linked to malK (relation type not given).
* Oligopeptide is linked to the complex of appF2 + dppC2 + dppB2 + oppA1/oppA2 (relation type not given).
* Cellobiose is linked to malK (relation type not given).
* Chitobiose is linked to the complex of BLD_0194 [chiG] + BLD_0193 [chiF] + BLD_0192 [chiE] (relation type not given).
* alpha-1,5-L-Arabinobiose/alpha-1,5-L-Arabinotriose/alpha-1,5-L-Arabinotetraose is linked to malK (relation type not given).
* Chitobiose is linked to the complex of BLD_0070 [dasC] + malK (relation type not given).
* D-Glucose/D-Mannose is linked to malK (relation type not given).
* D-Galactofuranose is linked to the complex of rbsB + mglA1 + araH1/araH2 (relation type not given).
* Biotin is linked to the complex of cbiO1 + bioY (relation type not given).
* Biotin is linked to the complex of cbiQ1/cbiQ2 + bioY (relation type not given).

Genes
* livG (BLD_1894): branched-chain amino acid transport system ATP-binding protein [K01995]
* livF (BLD_1895): branched-chain amino acid transport system ATP-binding protein [K01996]
* livH (BLD_1892): branched-chain amino acid transport system permease protein [K01997]
* livM (BLD_1893): branched-chain amino acid transport system permease protein [K01998]
* livK (BLD_1891): branched-chain amino acid transport system substrate-binding protein [K01999]
* pstB (BLD_1069): ABC-type phosphate transport system ATPase component [K02036; EC 7.3.2.1]
* pstC (BLD_1071): phosphate transport system permease protein [K02037]
* pstA (BLD_1070): phosphate transport system permease protein [K02038]
* pstS (BLD_1072): phosphate transport system substrate-binding protein [K02040]
* abcC2 (BLD_0698): D-methionine transport system ATP-binding protein [K02071]
* abcD (BLD_0697): D-methionine transport system permease protein [K02072]
* nlpA (BLD_0699): D-methionine transport system substrate-binding protein [K02073]
* bioY (BLD_1630): biotin transport system substrate-specific component [K03523]
* ftsX (BLD_0940): cell division transport system permease protein [K09811]
* ftsE (BLD_0941): cell division transport system ATP-binding protein [K09812]
* hisJ1 (BLD_0021): glutamate transport system substrate-binding protein [K10005]
* hisJ3 (BLD_0327): glutamate transport system substrate-binding protein [K10005]
* hisM1 (BLD_0022): glutamate transport system permease protein [K10006]
* hisM2 (BLD_0023): glutamate transport system permease protein [K10007]
* hisP1 (BLD_0020): ABC-type amino acid transport system ATPase component [K10008; EC 7.4.2.1]
* malK (BLD_1466): multiple sugar transport system ATP-binding protein [K10112; EC 7.5.2.-]
* BLD_1486: MalF-type ABC sugar transport systems permease component [K10118]
* BLD_1493: MalF-type ABC sugar transport systems permease component [K10118]
* BLD_1058: MalG-type ABC sugar transport system permease component [K10119]
* BLD_1303: MalG-type ABC sugar transport system permease component [K10119]
* BLD_1487: MalG-type ABC sugar transport system permease component [K10119]
* BLD_1877: MalG-type ABC sugar transport system permease component [K10119]
* xylF (BLD_1859): putative multiple sugar transport system substrate-binding protein [K10546]
* xylH (BLD_1861): putative multiple sugar transport system permease protein [K10547]
* mglA3 (BLD_1860): putative multiple sugar transport system ATP-binding protein [K10548; EC 7.5.2.-]
* mglA1 (BLD_0046): ABC-type sugar transport system ATPase component [K10820; EC 7.5.2.9]
* appF2 (BLD_0257): oligopeptide transport system ATP-binding protein [K10823, K15583]
* oppA1 (BLD_0252): oligopeptide transport system substrate-binding protein [K15580]
* oppA2 (BLD_0565): oligopeptide transport system substrate-binding protein [K15580]
* dppB2 (BLD_0253): oligopeptide transport system permease protein [K15581]
* dppC2 (BLD_0256): oligopeptide transport system permease protein [K15582]
* mdlB1 (BLD_1010): ATP-binding cassette, subfamily C, bacterial CydCD [K16014]
* cbiO1 (BLD_0062): biotin transport system ATP-binding protein [K16784; EC 7.6.2.-]
* cbiQ1 (BLD_0420): energy-coupling factor transport system permease protein [K16785]
* cbiQ2 (BLD_0821): energy-coupling factor transport system permease protein [K16785]
* BLD_0192: putative chitobiose transport system substrate-binding protein [K17244]
* BLD_0193: putative chitobiose transport system permease protein [K17245]
* BLD_0194: putative chitobiose transport system permease protein [K17246]
* BLD_0070: N,N'-diacetylchitobiose transport system permease protein [K17331]
* mdlB2 (BLD_1524): ATP-binding cassette, subfamily B, multidrug efflux pump [K18887]
* mdlB6 (BLD_1947): ATP-binding cassette, subfamily B, multidrug efflux pump [K18887]
* mdlB3 (BLD_1525): ATP-binding cassette, subfamily B, multidrug efflux pump [K18888]
* mdlB7 (BLD_1948): ATP-binding cassette, subfamily B, multidrug efflux pump [K18888]
* mdlB4 (BLD_1539): ATP-binding cassette, subfamily B, multidrug efflux pump [K18889]
* mdlB5 (BLD_1540): ATP-binding cassette, subfamily B, multidrug efflux pump [K18890]
* rbsB (BLD_0045): galactofuranose transport system substrate-binding protein [K23508]
* araH1 (BLD_0047): galactofuranose transport system permease protein [K23509]
* araH2 (BLD_0048): galactofuranose transport system permease protein [K23509]
